One subsystem of AGORA 1.03 Enterococcus dispar ATCC 51266, a genome-scale metabolic model of Enterococcus dispar ATCC 51266: 3 reactions and 3 genes.

- Dimethylallyl diphosphate + Isopentenyl diphosphate -> Geranyl diphosphate + Diphosphate in the cytosol. Dimethylallyltranstransferase (EC 2.5.1.1), encoded by unknown genes and g.29867.CDS.2450 and unknown gene.
- Geranyl diphosphate + Isopentenyl diphosphate -> Farnesyl diphosphate + Diphosphate in the cytosol. Geranyltranstransferase (EC 2.5.1.10), encoded by unknown genes and g.29867.CDS.2450.
- Farnesyl diphosphate + Isopentenyl diphosphate -> 2-trans,6-trans,10-trans-geranylgeranyl diphosphate(3-) + Diphosphate in the cytosol. Farnesyltranstransferase (EC 2.5.1.29), encoded by g.29867.CDS.1202 or g.29867.CDS.1146.

Subsystem: Cholesterol metabolism